One carbon pool by folate in Latilactobacillus curvatus
Subsystem of Lactobacillus curvatus strain FBA2 (Tjmoutinho/Lactobacillus), a genome-scale metabolic model of Latilactobacillus curvatus. It holds 10 reactions and 6 genes.
The model file names no subsystems; reactions are grouped by the subsystem or pathway that their identifiers have in BiGG, VMH, KEGG or MetaCyc, so a group may be only a fragment of its pathway.

reaction | equation | compartment | EC | gene rule | PMID
rxn00907_c: 5,10-methylenetetrahydrofolate:NADP+ oxidoreductase | NADP + 5-10-Methylenetetrahydrofolate ⇌ NADPH + 5-10-Methenyltetrahydrofolate | cytosol | 1.5.1.5 | 28038_._19_._peg_._697 and 28038_._19_._peg_._697 | -
rxn01211_c: 5,10-Methenyltetrahydrofolate 5-hydrolase(decyclizing) | H2O + 5-10-Methenyltetrahydrofolate ⇌ H+ + 10-Formyltetrahydrofolate | cytosol | 3.5.4.9 | 28038_._19_._peg_._999 or (28038_._19_._peg_._697 and 28038_._19_._peg_._697) | -
rxn00690_c: Formate:tetrahydrofolate ligase (ADP-forming) | ATP + Formate + Tetrahydrofolate ⇌ ADP + Phosphate + 10-Formyltetrahydrofolate | cytosol | 6.3.4.3 | 28038_._19_._peg_._999 | -
rxn03005_c: rxn03005 | 2 H+ + Tetrahydrofolate + N-Formyl-GAR ⇌ H2O + 5-10-Methenyltetrahydrofolate + GAR | cytosol | 2.1.2.2 | 28038_._19_._peg_._685 | -
rxn01652_c: S-Aminomethyldihydrolipoylprotein:(6S)-tetrahydrofolate aminomethyltransferase (ammonia-forming) | H2O + 5-10-Methenyltetrahydrofolate ⇌ H+ + 5-Formyltetrahydrofolate | cytosol | 2.1.2.10 | 28038_._19_._peg_._685 | -
rxn02283_c: 5-Formyltetrahydrofolate:L-glutamate N-formiminotransferase | L-Glutamate + 5-Formyltetrahydrofolate ⇌ H+ + Tetrahydrofolate + N-Formyl-L-glutamate | cytosol | 2.1.2.5 | 28038_._19_._peg_._710 | -
rxn00686_c: 5,6,7,8-Tetrahydrofolate:NADP+ oxidoreductase | NADP + Tetrahydrofolate ⇌ NADPH + H+ + Dihydrofolate | cytosol | 1.5.1.3 | 28038_._19_._peg_._944 | -
rxn01602_c: Dihydrofolate:NADP+ oxidoreductase | NADP + Dihydrofolate ⇌ NADPH + H+ + Folate | cytosol | 1.5.1.3 | 28038_._19_._peg_._944 | -
rxn01653_c: 5-Formyltetrahydrofolate cyclo-ligase (ADP-forming) | ATP + 5-Formyltetrahydrofolate → ADP + Phosphate + 5-10-Methenyltetrahydrofolate | cytosol | 6.3.3.2 | 28038_._19_._peg_._1389 | -
rxn00910_c: 5-methyltetrahydrofolate:NADP+ oxidoreductase | NADPH + H+ + 5-10-Methylenetetrahydrofolate → NADP + 5-Methyltetrahydrofolate | cytosol | 1.5.1.20 | - | -